One subsystem of NL_bin_10_pep (JianfengLiu1/Biohydrogen_GEMs_iMeta), a genome-scale metabolic model of an organism or community that the file does not name: 5 reactions and 6 genes.
The model file names no subsystems; reactions are grouped by the subsystem or pathway that their identifiers have in BiGG, VMH, KEGG or MetaCyc, so a group may be only a fragment of its pathway.

1. Sodium transport out via ABC system, EC 3.6.3.15, 3.6.3.7
   ATP [cytosol] + H2O [cytosol] + Sodium [cytosol] → ADP [cytosol] + H+ [cytosol] + Sodium [extracellular space] + Phosphate [cytosol]
   Genes: NL_bin_10_GM001212 or (NL_bin_10_GM000981 and NL_bin_10_GM000982)

2. Oxaloacetate decarboxylase, EC 1.1.1.38, 1.1.1.40, 4.1.1.3
   H+ + Oxaloacetate → CO2 + Pyruvate  (cytosol)
   Genes: NL_bin_10_GM000766

3. Pyruvate formate lyase, EC 2.3.1.54
   CoA + Pyruvate → Acetyl-CoA + Formate  (cytosol)
   Genes: NL_bin_10_GM000678

4. GLYCS_I
   Reduced glutathione + Methylglyoxal → (R)-S-Lactoylglutathione  (cytosol)
   Genes: NL_bin_10_GM000336

5. GLYCS_II
   H2O + (R)-S-Lactoylglutathione → Reduced glutathione + H+ + L-Lactate  (cytosol)

Subsystem: Pyruvate metabolism